Lysine degradation in Thermococcus gammatolerans (strain DSM 15229 / JCM 11827 / EJ3)
Subsystem of Path2Models BMID000000141795, a genome-scale metabolic model of Thermococcus gammatolerans (strain DSM 15229 / JCM 11827 / EJ3). It holds 3 reactions and 3 genes.
The model assigns no subsystems; reactions are grouped by the KEGG pathway of their KEGG reaction, so a group may be only a fragment of its pathway. Arrows are two-way because the pipeline did not curate directions.

1. Acetyl-CoA:acetyl-CoA C-acetyltransferase (MNXR341_i), EC 2.3.1.16, 2.3.1.9
   CoA + acetoacetyl-CoA(4-) ⇌ 2 acetyl-CoA(4-)  (intracellular)
   Genes: TGAM_RS02335

2. L-2-aminoadipate:2-oxoglutarate aminotransferase (MNXR30562_i), EC 2.6.1.39
   2-oxoglutarate + L-2-aminoadipate ⇌ 2-oxoadipate(2-) + L-glutamate  (intracellular)
   Genes: TGAM_RS05365

3. N6-(L-1,3-Dicarboxypropyl)-L-lysine:NADP+ oxidoreductase (MNXR32358_i), EC 1.5.1.10, 1.5.1.9
   H2O + L-saccharopine + NADP(+) ⇌ H(+) + allysine zwitterion + NADPH + L-glutamate  (intracellular)
   Genes: MetaCyc_GHFT_1447_MONOMER